Phenylalanine, tyrosine and tryptophan biosynthesis in Prevotella nigrescens F0103
Subsystem of 702439.159 (emmamglass/PATHGENN), a genome-scale metabolic model of Prevotella nigrescens F0103. It holds 13 reactions and 15 genes.
The model file names no subsystems; reactions are grouped by the subsystem or pathway that their identifiers have in BiGG, VMH, KEGG or MetaCyc, so a group may be only a fragment of its pathway.
The model names genes by KEGG entries, such as pit:PIN17_A0446. These are probably homologs, not this organism's own genes.

reaction | equation | compartment | EC | gene rule | PMID
ATP:shikimate 3-phosphotransferase | Shikimate + ATP ⇌ 3-phosphoshikimate + ADP + H+ | cytosol | 2.7.1.71 | pit:PIN17_A0446 or cgra:CGRAC_1810 | -
3-Phosphoshikimate 1-Carboxyvinyltransferase | Phosphoenolpyruvate + 3-phosphoshikimate → 5-O--1-Carboxyvinyl-3-phosphoshikimate + Phosphate | cytosol | 2.5.1.19 | pit:PIN17_A1952 or emg:BBD33_02220 | -
Chorismate Synthase | 5-O--1-Carboxyvinyl-3-phosphoshikimate → Phosphate + Chorismate | cytosol | 4.2.3.5 | pit:PIN17_A1156 | -
ANS | L-Glutamine + Chorismate → Anthranilate + Pyruvate + L-Glutamate + H+ | cytosol | 4.1.3.27 | pit:PIN17_A1708 | -
ANPRT | Anthranilate + PRPP → N-5-phosphoribosyl-anthranilate + PPi + H+ | cytosol | 2.4.2.18 | daa:AKL17_1428 | -
Pra Isomerase | N-5-phosphoribosyl-anthranilate ⇌ 1-(2-carboxyphenylamino)-1-deoxyribulose 5-phosphate | cytosol | 5.3.1.24 | pit:PIN17_A1709 | -
1-(2-Carboxyphenylamino)-1-deoxy-D-ribulose-5-phosphate | H+ + 1-(2-carboxyphenylamino)-1-deoxyribulose 5-phosphate → H2O + CO2 + Indoleglycerol phosphate | cytosol | 4.1.1.48 | pit:PIN17_A1710 | -
Chorismate Pyruvate-Lyase (Amino-Accepting; Anthranilate-Forming) | NH3 + Chorismate → H2O + Pyruvate + H+ + Anthranilate | cytosol | 4.1.3.27 | pit:PIN17_A1708 | -
Chorismate Mutase | Chorismate → Prephenate | cytosol | 5.4.99.5 | pit:PIN17_A1829 | -
Shikimate 5-Dehydrogenase | NADP + Shikimate ⇌ 3-Dehydroshikimate + NADPH + H+ | cytosol | 1.1.1.25, 1.1.1.282 | pmz:HMPREF0659_A6714 or ptp:RCA23_c30470 or puv:PUV_21100 | -
3-DEHYDROQUINATE-DEHYDRATASE-RXN | 5-Dehydroquinate ⇌ H2O + 3-Dehydroshikimate | cytosol | 4.2.1.10 | pit:PIN17_A0738 or puv:PUV_21100 | -
Phosphoenolpyruvate:D-Erythrose-4-Phosphate C-(1-Carboxyvinyl)Transferase (Phosphate Hydrolysing, 2-Carboxy-2-Oxoethyl-Forming) | H2O + Phosphoenolpyruvate + D-Erythrose4-phosphate → DAHP + Phosphate | cytosol | 2.5.1.54, 4.1.2.15 | - | -
3-Dehydroquinate-Synthase-Rxn.D | DAHP → 5-Dehydroquinate + Phosphate | cytosol | 4.2.3.4 | pit:PIN17_A1101 | -